Histidine metabolism in Saccharomyces cerevisiae S288C
Subsystem of cerevisiaeMod2accoa (notblank/Sacaromises-B-and-C), a genome-scale metabolic model of Saccharomyces cerevisiae S288C. It holds 12 reactions and 14 genes.
The model file names no subsystems; reactions are grouped by the subsystem or pathway that their identifiers have in BiGG, VMH, KEGG or MetaCyc, so a group may be only a fragment of its pathway.

1. Allantoate amidinohydrolase  reversible (ALLTAHr), EC 3.5.3.4
   Allantoate + H2O <=> (-)-Ureidoglycolate + Urea  (cytosol)
   Genes: DAL2 [YIR029W]

2. Phosphoribosylpyrophosphate synthetase (PRPPS), EC 2.7.6.1
   ATP + Alpha-D-Ribose 5-phosphate <=> AMP + H+ + 5-Phospho-alpha-D-ribose 1-diphosphate  (cytosol)
   Genes: PRS2 [YER099C] or PRS5 [YOL061W] or PRS4 [YBL068W] or PRS3 [YHL011C] or PRS1 [YKL181W]

3. ATP phosphoribosyltransferase (ATPPRT), EC 2.4.2.17
   ATP + 5-Phospho-alpha-D-ribose 1-diphosphate => Diphosphate + 1-(5-Phosphoribosyl)-ATP  (cytosol)
   Genes: HIS1 [YER055C]

4. Phosphoribosyl-ATP pyrophosphatase (PRATPP), EC 3.6.1.31
   H2O + 1-(5-Phosphoribosyl)-ATP => H+ + Diphosphate + 1-(5-Phosphoribosyl)-AMP  (cytosol)
   Genes: HIS4 [YCL030C]

5. Phosphoribosyl-AMP cyclohydrolase (PRAMPC), EC 3.5.4.19
   H2O + 1-(5-Phosphoribosyl)-AMP => 1-(5-Phosphoribosyl)-5-[(5-phosphoribosylamino)methylideneamino]imidazole-4-carboxamide  (cytosol)
   Genes: HIS4 [YCL030C]

6. 1-(5-phosphoribosyl)-5-[(5-phosphoribosylamino)methylideneamino)imidazole-4-carboxamide isomerase (PRMICI), EC 5.3.1.16
   1-(5-Phosphoribosyl)-5-[(5-phosphoribosylamino)methylideneamino]imidazole-4-carboxamide => 5-[(5-phospho-1-deoxyribulos-1-ylamino)methylideneamino]-1-(5-phosphoribosyl)imidazole-4-carboxamide  (cytosol)
   Genes: HIS6 [YIL020C]

7. Imidazole-glycerol-3-phosphate synthase (IG3PS), EC 2.4.2.-, 4.1.3.-, 4.3.2.
   L-Glutamine + 5-[(5-phospho-1-deoxyribulos-1-ylamino)methylideneamino]-1-(5-phosphoribosyl)imidazole-4-carboxamide => 5-Amino-1-(5-Phospho-D-ribosyl)imidazole-4-carboxamide + D-erythro-1-(Imidazol-4-yl)glycerol 3-phosphate + L-Glutamate + H+  (cytosol)
   Genes: HIS7 [YBR248C]

8. Imidazoleglycerol-phosphate dehydratase (IGPDH), EC 4.2.1.19
   D-erythro-1-(Imidazol-4-yl)glycerol 3-phosphate => H2O + 3-(Imidazol-4-yl)-2-oxopropyl phosphate  (cytosol)
   Genes: HIS3 [YOR202W]

9. Histidinol-phosphate transaminase (HSTPT), EC 2.6.1.9
   L-Glutamate + 3-(Imidazol-4-yl)-2-oxopropyl phosphate => 2-Oxoglutarate + L-Histidinol phosphate  (cytosol)
   Genes: HIS5 [YIL116W]

10. Histidinol-phosphatase (HISTP), EC 3.1.3.15
   H2O + L-Histidinol phosphate => L-Histidinol + Phosphate  (cytosol)
   Genes: HIS2 [YFR025C]

11. Histidinol dehydrogenase (HISTD), EC 1.1.1.23
   H2O + L-Histidinol + 2 Nicotinamide adenine dinucleotide => 3 H+ + L-Histidine + 2 Nicotinamide adenine dinucleotide - reduced  (cytosol)
   Genes: HIS4 [YCL030C]

12. HnRNP arginine N methyltransferase (ARMT), EC 2.1.1.-
   S-Adenosyl-L-methionine + L-Histidine => N pai Methyl L histidine + S-Adenosyl-L-homocysteine + H+  (cytosol)
   Genes: HMT1 [YBR034C]

Genes: DAL2, HMT1, HIS1, HIS4, HIS2, HIS5, HIS7, HIS3, HIS6, PRS2, PRS5, PRS4, PRS3, PRS1